AGORA2 Salmonella enterica subsp enterica serovar Agona str 41 E 09: Glyoxylate and dicarboxylate metabolism
Organism: Salmonella enterica subsp enterica serovar Agona str 41 E 09
13 reactions and 37 genes.

1. 2-Hydroxy-3-oxoadipate glyoxylate-lyase (carboxylating)
   2-Hydroxy-3-oxoadipate + CO2 ⇌ 2-Oxoglutarate + glyoxylate + H+  (cytosol)
   Genes: SA41_RS10765

2. glyoxalate carboligase, EC 4.1.1.47
   2 glyoxylate + H+ → 2-Hydroxy-3-oxopropanoate + CO2  (cytosol)
   Genes: WP_001096868.1 or SA41_RS12160

3. hydroxypyruvate isomerase, EC 5.3.1.22
   3-hydroxypyruvate ⇌ 2-Hydroxy-3-oxopropanoate  (cytosol)
   Genes: SA41_RS12155 or WP_006493798.1 or SA41_RS14160

4. tartronate semialdehyde reductase irreversible
   2-Hydroxy-3-oxopropanoate + H+ + NADH → D-glycerate + NAD+  (cytosol)
   Genes: (SA41_RS12150 or WP_000178106.1 or WP_000765815.1 or SA41_RS19975) or (SA41_RS12150 or WP_000178106.1 or WP_000765815.1 or SA41_RS19975)

5. Glycerate Kinase, EC 2.7.1.165, 2.7.1.31
   ATP + D-glycerate → D-Glycerate 2-phosphate + ADP + H+  (cytosol)
   Genes: SA41_RS27195 or SA41_RS21170

6. tartronate semialdehyde reductase, NADP, EC 1.1.1.60
   2-Hydroxy-3-oxopropanoate + H+ + NADPH ⇌ D-glycerate + NADP+  (cytosol)
   Genes: (SA41_RS12150 or WP_000178106.1 or WP_000765815.1 or SA41_RS19975) or (SA41_RS19975 or WP_000765815.1 or WP_000178106.1 or SA41_RS12150)

7. Glyoxylate Oxidase
   glyoxylate + H2O + NAD+ → 2 H+ + NADH + oxalate(2-)  (cytosol)
   Genes: WP_001097674.1 or WP_000153505.1 or WP_000985847.1 or WP_001075642.1 or SA41_RS19205 or WP_000183988.1

8. Glyoxylate synthase, reversible, EC 2.3.3.9
   CoA + H+ + L-malate ⇌ Acetyl-CoA + glyoxylate + H2O  (cytosol)
   Genes: 1265652.3.1758_44.peg

9. formamidase, EC 3.5.1.49
   Formamide + H2O → Formate + Ammonium  (cytosol)

10. Formate Dehydrogenase, EC 1.2.1.2
   Formate + NAD+ → CO2 + NADH  (cytosol)
   Genes: SA41_RS17315 or (SA41_RS17305 or SA41_RS17300) or SA41_RS17310 or (SA41_RS06215 or SA41_RS18250) or SA41_RS18240 or SA41_RS18245 or SA41_RS18255

11. lacaldehyde reductase (S-propane-1,2-diol forming), EC 1.1.1.77
   H+ + (S)-lactaldehyde + NADH ⇌ (S)-propane-1,2-diol + NAD+  (cytosol)
   Genes: (SA41_RS18465 or WP_000009261.1 or WP_000013562.1) or (WP_000009261.1 or SA41_RS18465 or WP_000013562.1)

12. Phosphoglycolate Phosphatase, EC 3.1.3.18
   2-phosphonatoglycolate(3-) + H2O → glycolate + phosphate  (cytosol)
   Genes: WP_000359652.1 or SA41_RS26905

13. L(+)-tartrate dehydratase, EC 4.2.1.32
   L-tartrate → H2O + Oxaloacetate  (cytosol)
   Genes: SA41_RS10490 or (SA41_RS10495 or SA41_RS23370 or SA41_RS30090)